Carnitine shuttle (mitochondrial) in Homo sapiens
Subsystem of Generic genome-scale metabolic model of Homo sapiens (QuantitativeBiology/ai-hackathon-humangem), a genome-scale metabolic model of Homo sapiens. It holds 112 reactions and 7 genes.

1. carnitine O-acetyltransferase (O-butanoylcarnitine), EC 2.3.1.7
   CoA + O-butanoylcarnitine <=> butyryl-CoA + L-carnitine  (mitochondria)
   Genes: CRAT or CPT2
   Evidence: PMID 12133002, 4475632, 5810070

2. solute carrier (L-carnitine)
   L-carnitine [cytosol] + O-butanoylcarnitine [mitochondria] <=> L-carnitine [mitochondria] + O-butanoylcarnitine [cytosol]
   Genes: SLC25A20
   Evidence: PMID 14598172, 18406340, 6361812, 8132483, 1735445, 1988962, 2351134, 2355017, 7892212

3. solute carrier (L-carnitine)
   L-carnitine [mitochondria] + L-octanoylcarnitine [cytosol] <=> L-carnitine [cytosol] + L-octanoylcarnitine [mitochondria]
   Genes: SLC25A20
   Evidence: PMID 14598172, 18406340, 6361812, 8132483, 1735445, 1988962, 2351134, 2355017, 7892212

4. solute carrier (L-carnitine)
   L-carnitine [cytosol] + O-propanoylcarnitine [mitochondria] <=> L-carnitine [mitochondria] + O-propanoylcarnitine [cytosol]
   Genes: SLC25A20
   Evidence: PMID 14598172, 18406340, 6361812, 8132483, 1735445, 1988962, 2351134, 2355017, 7892212

5. Octanoyl-CoA:L-carnitine O-octanoyltransferase, EC 2.3.1.137
   CoA + L-octanoylcarnitine <=> L-carnitine + octanoyl-CoA  (mitochondria)
   Genes: CROT
   Evidence: PMID 1735445, 1988962, 2355017, 6361812, 7892212

6. solute carrier (L-carnitine)
   L-carnitine [mitochondria] + O-acetylcarnitine [cytosol] => L-carnitine [cytosol] + O-acetylcarnitine [mitochondria]
   Genes: SLC25A20
   Evidence: PMID 14598172, 18406340, 6361812, 8132483, 1735445, 1988962, 2351134, 2355017, 7892212

7. solute carrier (dodecanoylcarnitine)
   dodecanoylcarnitine [mitochondria] + L-carnitine [cytosol] <=> dodecanoylcarnitine [cytosol] + L-carnitine [mitochondria]
   Genes: SLC25A20 or SLC22A4

8. Acetyl-CoA:carnitine O-acetyltransferase, EC 2.3.1.7
   CoA + O-acetylcarnitine <=> acetyl-CoA + L-carnitine  (mitochondria)
   Genes: CRAT or CPT2
   Evidence: PMID 14598172, 2351134, 6361812, 8132483

9. carnitine O-acetyltransferase (O-propanoylcarnitine), EC 2.3.1.7
   CoA + O-propanoylcarnitine <=> L-carnitine + propanoyl-CoA  (mitochondria)
   Genes: CRAT or CPT2
   Evidence: PMID 12133002, 4475632, 5810070

10. solute carrier (L-carnitine)
   L-carnitine [mitochondria] + malonyl-carnitine [cytosol] => L-carnitine [cytosol] + malonyl-carnitine [mitochondria]
   Genes: SLC22A1 or SLC25A20 or SLC22A4
   Evidence: PMID 14598172, 18406340, 6361812, 8132483, 1735445, 1988962, 2351134, 2355017, 7892212

11. solute carrier (L-carnitine)
   L-carnitine [cytosol] + tridecanoylcarnitine [mitochondria] <=> L-carnitine [mitochondria] + tridecanoylcarnitine [cytosol]
   Genes: SLC25A20 or SLC22A4

12. palmitoyl-CoA:L-carnitine O-palmitoyltransferase, EC 2.3.1.7
   CoA + malonyl-carnitine <=> L-carnitine + malonyl-CoA  (mitochondria)
   Genes: CRAT or CPT2
   Evidence: PMID 1735445, 1988962, 2355017, 6361812, 7892212

13. carnitine O-acetyltransferase (dodecanoylcarnitine), EC 2.3.1.7
   CoA + dodecanoylcarnitine <=> lauroyl-CoA + L-carnitine  (mitochondria)
   Genes: CRAT or CPT2

14. carnitine O-acetyltransferase (tridecanoylcarnitine), EC 2.3.1.7
   CoA + tridecanoylcarnitine <=> L-carnitine + tridecanoyl-CoA  (mitochondria)
   Genes: CRAT or CPT2

15. solute carrier (L-carnitine)
   L-carnitine [cytosol] + tetradecanoylcarnitine [mitochondria] <=> L-carnitine [mitochondria] + tetradecanoylcarnitine [cytosol]
   Genes: SLC22A1 or SLC25A20 or SLC22A4

16. carnitine O-acetyltransferase (tetradecanoylcarnitine), EC 2.3.1.7
   CoA + tetradecanoylcarnitine <=> L-carnitine + myristoyl-CoA  (mitochondria)
   Genes: CRAT or CPT2

17. solute carrier (L-carnitine)
   L-carnitine [cytosol] + tetradecenoylcarnitine(5) [mitochondria] <=> L-carnitine [mitochondria] + tetradecenoylcarnitine(5) [cytosol]
   Genes: SLC22A1 or SLC25A20 or SLC22A4

18. carnitine O-acetyltransferase ((9E)-tetradecenoyl-CoA), EC 2.3.1.7
   (9E)-tetradecenoyl-CoA + L-carnitine <=> CoA + tetradecenoylcarnitine(5)  (mitochondria)
   Genes: CRAT or CPT2

19. solute carrier (L-carnitine)
   L-carnitine [cytosol] + tetradecenoylcarnitine(7) [mitochondria] <=> L-carnitine [mitochondria] + tetradecenoylcarnitine(7) [cytosol]
   Genes: SLC22A1 or SLC25A20 or SLC22A4

20. carnitine O-acetyltransferase ((7Z)-tetradecenoyl-CoA), EC 2.3.1.7
   (7Z)-tetradecenoyl-CoA + L-carnitine <=> CoA + tetradecenoylcarnitine(7)  (mitochondria)
   Genes: CRAT or CPT2

21. solute carrier (L-carnitine)
   L-carnitine [cytosol] + tetradecenoylcarnitine(9) [mitochondria] <=> L-carnitine [mitochondria] + tetradecenoylcarnitine(9) [cytosol]
   Genes: SLC22A1 or SLC25A20 or SLC22A4

22. carnitine O-acetyltransferase (5-tetradecenoyl-CoA), EC 2.3.1.7
   5-tetradecenoyl-CoA + L-carnitine <=> CoA + tetradecenoylcarnitine(9)  (mitochondria)
   Genes: CRAT or CPT2

23. solute carrier (L-carnitine)
   L-carnitine [cytosol] + pentadecanoylcarnitine [mitochondria] <=> L-carnitine [mitochondria] + pentadecanoylcarnitine [cytosol]
   Genes: SLC22A1 or SLC25A20 or SLC22A4

24. carnitine O-acetyltransferase (pentadecanoylcarnitine), EC 2.3.1.7
   CoA + pentadecanoylcarnitine <=> L-carnitine + pentadecanoyl-CoA  (mitochondria)
   Genes: CRAT or CPT2

25. solute carrier (L-carnitine)
   L-carnitine [cytosol] + L-palmitoylcarnitine [mitochondria] <=> L-carnitine [mitochondria] + L-palmitoylcarnitine [cytosol]
   Genes: SLC22A1 or SLC25A20 or SLC22A4
   Evidence: PMID 14598172, 18406340, 6361812, 8132483, 1735445, 1988962, 2351134, 2355017, 7892212, 9399886, 10215651, 15107849, 16729965

26. palmitoyl-CoA:L-carnitine O-palmitoyltransferase, EC 2.3.1.7
   CoA + L-palmitoylcarnitine <=> L-carnitine + palmitoyl-CoA  (mitochondria)
   Genes: CRAT or CPT2
   Evidence: PMID 1735445, 1988962, 2355017, 6361812, 7892212, 7711730

27. solute carrier (hexadecenoylcarnitine(9))
   hexadecenoylcarnitine(9) [mitochondria] + L-carnitine [cytosol] <=> hexadecenoylcarnitine(9) [cytosol] + L-carnitine [mitochondria]
   Genes: SLC22A1 or SLC25A20 or SLC22A4

28. carnitine O-acetyltransferase (7-hexadecenoyl-CoA), EC 2.3.1.7
   7-hexadecenoyl-CoA + L-carnitine <=> CoA + hexadecenoylcarnitine(9)  (mitochondria)
   Genes: CRAT or CPT2

29. solute carrier (L-carnitine)
   L-carnitine [cytosol] + palmitoleoyl-carnitine [mitochondria] <=> L-carnitine [mitochondria] + palmitoleoyl-carnitine [cytosol]
   Genes: SLC22A1 or SLC25A20 or SLC22A4
   Evidence: PMID 14598172, 18406340, 6361812, 8132483, 1735445, 1988962, 2351134, 2355017, 7892212

30. palmitoyl-CoA:L-carnitine O-palmitoyltransferase, EC 2.3.1.7
   CoA + palmitoleoyl-carnitine <=> L-carnitine + palmitoleoyl-CoA  (mitochondria)
   Genes: CRAT or CPT2
   Evidence: PMID 1735445, 1988962, 2355017, 6361812, 7892212

31. solute carrier (heptadecanoylcarnitine)
   heptadecanoylcarnitine [mitochondria] + L-carnitine [cytosol] <=> heptadecanoylcarnitine [cytosol] + L-carnitine [mitochondria]
   Genes: SLC25A20 or SLC22A4

32. carnitine O-acetyltransferase (heptadecanoylcarnitine), EC 2.3.1.7
   CoA + heptadecanoylcarnitine <=> heptadecanoyl-CoA + L-carnitine  (mitochondria)
   Genes: CRAT or CPT2

33. solute carrier (heptadecenoylcarnitine(7))
   heptadecenoylcarnitine(7) [mitochondria] + L-carnitine [cytosol] <=> heptadecenoylcarnitine(7) [cytosol] + L-carnitine [mitochondria]
   Genes: SLC22A1 or SLC25A20 or SLC22A4

34. carnitine O-acetyltransferase ((10Z)-heptadecenoyl-CoA), EC 2.3.1.7
   (10Z)-heptadecenoyl-CoA + L-carnitine <=> CoA + heptadecenoylcarnitine(7)  (mitochondria)
   Genes: CRAT or CPT2

35. solute carrier (heptadecenoylcarnitine(8))
   heptadecenoylcarnitine(8) [mitochondria] + L-carnitine [cytosol] <=> heptadecenoylcarnitine(8) [cytosol] + L-carnitine [mitochondria]
   Genes: SLC22A1 or SLC25A20 or SLC22A4

36. carnitine O-acetyltransferase (9-heptadecenoyl-CoA), EC 2.3.1.7
   9-heptadecenoyl-CoA + L-carnitine <=> CoA + heptadecenoylcarnitine(8)  (mitochondria)
   Genes: CRAT or CPT2

37. solute carrier (L-carnitine)
   L-carnitine [cytosol] + stearoylcarnitine [mitochondria] <=> L-carnitine [mitochondria] + stearoylcarnitine [cytosol]
   Genes: SLC25A20 or SLC22A4
   Evidence: PMID 10215651, 15107849, 16729965

38. carnitine O-acetyltransferase (stearoylcarnitine), EC 2.3.1.7
   CoA + stearoylcarnitine <=> L-carnitine + stearoyl-CoA  (mitochondria)
   Genes: CRAT or CPT2

39. solute carrier (L-carnitine)
   L-carnitine [cytosol] + octadecenoylcarnitine(5) [mitochondria] <=> L-carnitine [mitochondria] + octadecenoylcarnitine(5) [cytosol]
   Genes: SLC22A1 or SLC25A20 or SLC22A4

40. carnitine O-acetyltransferase ((13Z)-octadecenoyl-CoA), EC 2.3.1.7
   (13Z)-octadecenoyl-CoA + L-carnitine <=> CoA + octadecenoylcarnitine(5)  (mitochondria)
   Genes: CRAT or CPT2

41. solute carrier (L-carnitine)
   L-carnitine [cytosol] + (11Z)-octadecenoylcarnitine [mitochondria] <=> L-carnitine [mitochondria] + (11Z)-octadecenoylcarnitine [cytosol]
   Genes: SLC22A1 or SLC25A20 or SLC22A4

42. carnitine O-acetyltransferase (octadecenoylcarnitine(7)), EC 2.3.1.7
   CoA + (11Z)-octadecenoylcarnitine <=> cis-vaccenoyl-CoA + L-carnitine  (mitochondria)
   Genes: CRAT or CPT2

43. solute carrier (L-carnitine)
   L-carnitine [cytosol] + L-oleoylcarnitine [mitochondria] <=> L-carnitine [mitochondria] + L-oleoylcarnitine [cytosol]
   Genes: SLC22A1 or SLC25A20 or SLC22A4
   Evidence: PMID 14598172, 18406340, 6361812, 8132483, 1735445, 1988962, 2351134, 2355017, 7892212

44. carnitine O-acetyltransferase (L-oleoylcarnitine), EC 2.3.1.7
   CoA + L-oleoylcarnitine <=> L-carnitine + oleoyl-CoA  (mitochondria)
   Genes: CRAT or CPT2
   Evidence: PMID 1735445, 1988962, 2355017, 6361812, 7892212

45. solute carrier ((9E)-octadecenoylcarnitine)
   (9E)-octadecenoylcarnitine [cytosol] + L-carnitine [mitochondria] <=> (9E)-octadecenoylcarnitine [mitochondria] + L-carnitine [cytosol]
   Genes: SLC22A1 or SLC25A20 or SLC22A4

46. carnitine O-acetyltransferase ((9E)-octadecenoyl-CoA), EC 2.3.1.7
   (9E)-octadecenoyl-CoA + L-carnitine <=> (9E)-octadecenoylcarnitine + CoA  (mitochondria)
   Genes: CRAT or CPT2

47. solute carrier (L-carnitine)
   L-carnitine [cytosol] + (7Z)-octadecenoylcarnitine [mitochondria] <=> L-carnitine [mitochondria] + (7Z)-octadecenoylcarnitine [cytosol]
   Genes: SLC22A1 or SLC25A20 or SLC22A4

48. carnitine O-acetyltransferase ((7Z)-octadecenoyl-CoA), EC 2.3.1.7
   (7Z)-octadecenoyl-CoA + L-carnitine <=> CoA + (7Z)-octadecenoylcarnitine  (mitochondria)
   Genes: CRAT or CPT2

49. solute carrier ((6Z,9Z)-octadecadienoylcarnitine)
   (6Z,9Z)-octadecadienoylcarnitine [cytosol] + L-carnitine [mitochondria] <=> (6Z,9Z)-octadecadienoylcarnitine [mitochondria] + L-carnitine [cytosol]
   Genes: SLC22A1 or SLC25A20 or SLC22A4

50. carnitine O-acetyltransferase ((6Z,9Z)-octadecadienoyl-CoA), EC 2.3.1.7
   (6Z,9Z)-octadecadienoyl-CoA + L-carnitine <=> (6Z,9Z)-octadecadienoylcarnitine + CoA  (mitochondria)
   Genes: CRAT or CPT2

51. solute carrier (L-carnitine)
   L-carnitine [cytosol] + nonadecanoylcarnitine [mitochondria] <=> L-carnitine [mitochondria] + nonadecanoylcarnitine [cytosol]
   Genes: SLC25A20 or SLC22A4

52. carnitine O-acetyltransferase (nonadecanoylcarnitine), EC 2.3.1.7
   CoA + nonadecanoylcarnitine <=> L-carnitine + nonadecanoyl-CoA  (mitochondria)
   Genes: CRAT or CPT2

53. solute carrier (eicosanoylcarnitine)
   eicosanoylcarnitine [mitochondria] + L-carnitine [cytosol] <=> eicosanoylcarnitine [cytosol] + L-carnitine [mitochondria]
   Genes: SLC22A1 or SLC25A20 or SLC22A4

54. carnitine O-acetyltransferase (eicosanoylcarnitine), EC 2.3.1.7
   CoA + eicosanoylcarnitine <=> eicosanoyl-CoA + L-carnitine  (mitochondria)
   Genes: CRAT or CPT2

55. solute carrier (eicosenoylcarnitine(7))
   eicosenoylcarnitine(7) [mitochondria] + L-carnitine [cytosol] <=> eicosenoylcarnitine(7) [cytosol] + L-carnitine [mitochondria]
   Genes: SLC22A1 or SLC25A20 or SLC22A4

56. carnitine O-acetyltransferase ((13Z)-eicosenoyl-CoA), EC 2.3.1.7
   (13Z)-eicosenoyl-CoA + L-carnitine <=> CoA + eicosenoylcarnitine(7)  (mitochondria)
   Genes: CRAT or CPT2

57. solute carrier (eicosenoylcarnitine(9))
   eicosenoylcarnitine(9) [mitochondria] + L-carnitine [cytosol] <=> eicosenoylcarnitine(9) [cytosol] + L-carnitine [mitochondria]
   Genes: SLC22A1 or SLC25A20 or SLC22A4

58. carnitine O-acetyltransferase ((11Z)-eicosenoyl-CoA), EC 2.3.1.7
   (11Z)-eicosenoyl-CoA + L-carnitine <=> CoA + eicosenoylcarnitine(9)  (mitochondria)
   Genes: CRAT or CPT2

59. solute carrier (eicosenoylcarnitine(11))
   eicosenoylcarnitine(11) [mitochondria] + L-carnitine [cytosol] <=> eicosenoylcarnitine(11) [cytosol] + L-carnitine [mitochondria]
   Genes: SLC22A1 or SLC25A20 or SLC22A4

60. carnitine O-acetyltransferase (9-eicosenoyl-CoA), EC 2.3.1.7
   9-eicosenoyl-CoA + L-carnitine <=> CoA + eicosenoylcarnitine(11)  (mitochondria)
   Genes: CRAT or CPT2

61. solute carrier ((8Z,11Z)-eicosadienoylcarnitine)
   (8Z,11Z)-eicosadienoylcarnitine [cytosol] + L-carnitine [mitochondria] <=> (8Z,11Z)-eicosadienoylcarnitine [mitochondria] + L-carnitine [cytosol]
   Genes: SLC22A1 or SLC25A20 or SLC22A4

62. carnitine O-acetyltransferase ((8Z,11Z)-eicosadienoyl-CoA), EC 2.3.1.7
   (8Z,11Z)-eicosadienoyl-CoA + L-carnitine <=> (8Z,11Z)-eicosadienoylcarnitine + CoA  (mitochondria)
   Genes: CRAT or CPT2

63. solute carrier ((5Z,8Z,11Z)-eicosatrienoylcarnitine)
   (5Z,8Z,11Z)-eicosatrienoylcarnitine [cytosol] + L-carnitine [mitochondria] <=> (5Z,8Z,11Z)-eicosatrienoylcarnitine [mitochondria] + L-carnitine [cytosol]
   Genes: SLC22A1 or SLC25A20 or SLC22A4

64. carnitine O-acetyltransferase ((5Z,8Z,11Z)-eicosatrienoyl-CoA), EC 2.3.1.7
   (5Z,8Z,11Z)-eicosatrienoyl-CoA + L-carnitine <=> (5Z,8Z,11Z)-eicosatrienoylcarnitine + CoA  (mitochondria)
   Genes: CRAT or CPT2

65. solute carrier (heneicosanoylcarnitine)
   heneicosanoylcarnitine [mitochondria] + L-carnitine [cytosol] <=> heneicosanoylcarnitine [cytosol] + L-carnitine [mitochondria]
   Genes: SLC22A1 or SLC25A20 or SLC22A4

66. carnitine O-acetyltransferase (heneicosanoylcarnitine), EC 2.3.1.7
   CoA + heneicosanoylcarnitine <=> heneicosanoyl-CoA + L-carnitine  (mitochondria)
   Genes: CRAT or CPT2

67. solute carrier (docosanoylcarnitine)
   docosanoylcarnitine [mitochondria] + L-carnitine [cytosol] <=> docosanoylcarnitine [cytosol] + L-carnitine [mitochondria]
   Genes: SLC22A1 or SLC25A20 or SLC22A4

68. carnitine O-acetyltransferase (docosanoylcarnitine), EC 2.3.1.7
   CoA + docosanoylcarnitine <=> docosanoyl-CoA + L-carnitine  (mitochondria)
   Genes: CRAT or CPT2

69. solute carrier (docosenoylcarnitine)
   docosenoylcarnitine [mitochondria] + L-carnitine [cytosol] <=> docosenoylcarnitine [cytosol] + L-carnitine [mitochondria]
   Genes: SLC22A1 or SLC25A20 or SLC22A4

70. carnitine O-acetyltransferase ((13Z)-docosenoyl-CoA), EC 2.3.1.7
   (13Z)-docosenoyl-CoA + L-carnitine <=> CoA + docosenoylcarnitine  (mitochondria)
   Genes: CRAT or CPT2

71. solute carrier (docosenoylcarnitine(11))
   docosenoylcarnitine(11) [mitochondria] + L-carnitine [cytosol] <=> docosenoylcarnitine(11) [cytosol] + L-carnitine [mitochondria]
   Genes: SLC22A1 or SLC25A20 or SLC22A4

72. carnitine O-acetyltransferase ((11Z)-docosenoyl-CoA), EC 2.3.1.7
   (11Z)-docosenoyl-CoA + L-carnitine <=> CoA + docosenoylcarnitine(11)  (mitochondria)
   Genes: CRAT or CPT2

73. solute carrier (L-carnitine)
   L-carnitine [cytosol] + octadecatrienoylcarnitine [mitochondria] <=> L-carnitine [mitochondria] + octadecatrienoylcarnitine [cytosol]
   Genes: SLC22A1 or SLC25A20 or SLC22A4

74. carnitine O-acetyltransferase (octadecatrienoylcarnitine), EC 2.3.1.7
   CoA + octadecatrienoylcarnitine <=> L-carnitine + linolenoyl-CoA  (mitochondria)
   Genes: CRAT or CPT2

75. solute carrier ((6Z,9Z,12Z,15Z)-octadecatetraenoylcarnitine)
   (6Z,9Z,12Z,15Z)-octadecatetraenoylcarnitine [cytosol] + L-carnitine [mitochondria] <=> (6Z,9Z,12Z,15Z)-octadecatetraenoylcarnitine [mitochondria] + L-carnitine [cytosol]
   Genes: SLC22A9 or SLC22A1 or SLC25A20 or SLC22A4

76. carnitine O-acetyltransferase ((6Z,9Z,12Z,15Z)-octadecatetraenoyl-CoA), EC 2.3.1.7
   (6Z,9Z,12Z,15Z)-octadecatetraenoyl-CoA + L-carnitine <=> (6Z,9Z,12Z,15Z)-octadecatetraenoylcarnitine + CoA  (mitochondria)
   Genes: CRAT or CPT2

77. solute carrier ((8Z,11Z,14Z,17Z)-eicosatetraenoylcarnitine)
   (8Z,11Z,14Z,17Z)-eicosatetraenoylcarnitine [cytosol] + L-carnitine [mitochondria] <=> (8Z,11Z,14Z,17Z)-eicosatetraenoylcarnitine [mitochondria] + L-carnitine [cytosol]
   Genes: SLC22A1 or SLC25A20 or SLC22A4

78. carnitine O-acetyltransferase ((8Z,11Z,14Z,17Z)-eicosatetraenoyl-CoA), EC 2.3.1.7
   (8Z,11Z,14Z,17Z)-eicosatetraenoyl-CoA + L-carnitine <=> (8Z,11Z,14Z,17Z)-eicosatetraenoylcarnitine + CoA  (mitochondria)
   Genes: CRAT or CPT2

79. solute carrier ((5Z,8Z,11Z,14Z,17Z)-eicosapentaenoylcarnitine)
   (5Z,8Z,11Z,14Z,17Z)-eicosapentaenoylcarnitine [cytosol] + L-carnitine [mitochondria] <=> (5Z,8Z,11Z,14Z,17Z)-eicosapentaenoylcarnitine [mitochondria] + L-carnitine [cytosol]
   Genes: SLC22A1 or SLC25A20 or SLC22A4

80. carnitine O-acetyltransferase ((5Z,8Z,11Z,14Z,17Z)-eicosapentaenoyl-CoA), EC 2.3.1.7
   (5Z,8Z,11Z,14Z,17Z)-eicosapentaenoyl-CoA + L-carnitine <=> (5Z,8Z,11Z,14Z,17Z)-eicosapentaenoylcarnitine + CoA  (mitochondria)
   Genes: CRAT or CPT2

81. solute carrier ((7Z,10Z,13Z,16Z,19Z)-docosapentaenoylcarnitine)
   (7Z,10Z,13Z,16Z,19Z)-docosapentaenoylcarnitine [cytosol] + L-carnitine [mitochondria] <=> (7Z,10Z,13Z,16Z,19Z)-docosapentaenoylcarnitine [mitochondria] + L-carnitine [cytosol]
   Genes: SLC22A1 or SLC25A20 or SLC22A4

82. carnitine O-acetyltransferase ((7Z,10Z,13Z,16Z,19Z)-docosapentaenoyl-CoA), EC 2.3.1.7
   (7Z,10Z,13Z,16Z,19Z)-docosapentaenoyl-CoA + L-carnitine <=> (7Z,10Z,13Z,16Z,19Z)-docosapentaenoylcarnitine + CoA  (mitochondria)
   Genes: CRAT or CPT2

83. solute carrier (docosahexaenoylcarnitine)
   docosahexaenoylcarnitine [mitochondria] + L-carnitine [cytosol] <=> docosahexaenoylcarnitine [cytosol] + L-carnitine [mitochondria]
   Genes: SLC22A1 or SLC25A20 or SLC22A4

84. carnitine O-acetyltransferase ((4Z,7Z,10Z,13Z,16Z,19Z)-docosahexaenoyl-CoA), EC 2.3.1.7
   (4Z,7Z,10Z,13Z,16Z,19Z)-docosahexaenoyl-CoA + L-carnitine <=> CoA + docosahexaenoylcarnitine  (mitochondria)
   Genes: CRAT or CPT2

85. solute carrier ((11Z,14Z,17Z)-eicosatrienoylcarnitine)
   (11Z,14Z,17Z)-eicosatrienoylcarnitine [cytosol] + L-carnitine [mitochondria] <=> (11Z,14Z,17Z)-eicosatrienoylcarnitine [mitochondria] + L-carnitine [cytosol]
   Genes: SLC25A20 or SLC22A4
   Evidence: PMID 10215651, 15107849, 16729965

86. carnitine O-acetyltransferase ((11Z,14Z,17Z)-eicosatrienoyl-CoA), EC 2.3.1.7
   (11Z,14Z,17Z)-eicosatrienoyl-CoA + L-carnitine <=> (11Z,14Z,17Z)-eicosatrienoylcarnitine + CoA  (mitochondria)
   Genes: CRAT or CPT2

87. solute carrier (13,16,19-docosatrienoylcarnitine)
   13,16,19-docosatrienoylcarnitine [cytosol] + L-carnitine [mitochondria] <=> 13,16,19-docosatrienoylcarnitine [mitochondria] + L-carnitine [cytosol]
   Genes: SLC22A1 or SLC25A20 or SLC22A4

88. carnitine O-acetyltransferase (13,16,19-docosatrienoyl-CoA), EC 2.3.1.7
   13,16,19-docosatrienoyl-CoA + L-carnitine <=> 13,16,19-docosatrienoylcarnitine + CoA  (mitochondria)
   Genes: CRAT or CPT2

89. solute carrier (10,13,16,19-docosatetraenoylcarnitine)
   10,13,16,19-docosatetraenoylcarnitine [cytosol] + L-carnitine [mitochondria] <=> 10,13,16,19-docosatetraenoylcarnitine [mitochondria] + L-carnitine [cytosol]
   Genes: SLC22A1 or SLC25A20 or SLC22A4

90. carnitine O-acetyltransferase (10,13,16,19-docosatetraenoyl-CoA), EC 2.3.1.7
   10,13,16,19-docosatetraenoyl-CoA + L-carnitine <=> 10,13,16,19-docosatetraenoylcarnitine + CoA  (mitochondria)
   Genes: CRAT or CPT2

91. solute carrier (L-carnitine)
   L-carnitine [cytosol] + linoleic-carnitine [mitochondria] <=> L-carnitine [mitochondria] + linoleic-carnitine [cytosol]
   Genes: SLC22A9 or SLC22A1 or SLC25A20 or SLC22A4

92. solute carrier (gamma-linolenoylcarnitine)
   gamma-linolenoylcarnitine [mitochondria] + L-carnitine [cytosol] <=> gamma-linolenoylcarnitine [cytosol] + L-carnitine [mitochondria]
   Genes: SLC25A20 or SLC22A4

93. carnitine O-acetyltransferase (gamma-linolenoylcarnitine), EC 2.3.1.7
   CoA + gamma-linolenoylcarnitine <=> gamma-linolenoyl-CoA + L-carnitine  (mitochondria)
   Genes: CRAT or CPT2

94. solute carrier (eicosatrienoylcarnitine)
   eicosatrienoylcarnitine [mitochondria] + L-carnitine [cytosol] <=> eicosatrienoylcarnitine [cytosol] + L-carnitine [mitochondria]
   Genes: SLC22A1 or SLC25A20 or SLC22A4

95. carnitine O-acetyltransferase (eicosatrienoylcarnitine), EC 2.3.1.7
   CoA + eicosatrienoylcarnitine <=> dihomo-gamma-linolenoyl-CoA + L-carnitine  (mitochondria)
   Genes: CRAT or CPT2

96. solute carrier (arachidonyl-carnitine)
   arachidonyl-carnitine [mitochondria] + L-carnitine [cytosol] <=> arachidonyl-carnitine [cytosol] + L-carnitine [mitochondria]
   Genes: SLC22A1 or SLC25A20 or SLC22A4

97. palmitoyl-CoA:L-carnitine O-palmitoyltransferase, EC 2.3.1.7
   arachidonyl-carnitine + CoA <=> arachidonoyl-CoA + L-carnitine  (mitochondria)
   Genes: CRAT or CPT2

98. solute carrier (L-carnitine)
   L-carnitine [cytosol] + docosatetraenoylcarnitine [mitochondria] <=> L-carnitine [mitochondria] + docosatetraenoylcarnitine [cytosol]
   Genes: SLC25A20 or SLC22A4

99. carnitine O-acetyltransferase ((7Z,10Z,13Z,16Z)-docosatetraenoyl-CoA), EC 2.3.1.7
   (7Z,10Z,13Z,16Z)-docosatetraenoyl-CoA + L-carnitine <=> CoA + docosatetraenoylcarnitine  (mitochondria)
   Genes: CRAT or CPT2

100. solute carrier ((4Z,7Z,10Z,13Z,16Z)-docosapentaenoylcarnitine)
   (4Z,7Z,10Z,13Z,16Z)-docosapentaenoylcarnitine [cytosol] + L-carnitine [mitochondria] <=> (4Z,7Z,10Z,13Z,16Z)-docosapentaenoylcarnitine [mitochondria] + L-carnitine [cytosol]
   Genes: SLC22A1 or SLC25A20 or SLC22A4

101. carnitine O-acetyltransferase ((4Z,7Z,10Z,13Z,16Z)-docosapentaenoyl-CoA), EC 2.3.1.7
   (4Z,7Z,10Z,13Z,16Z)-docosapentaenoyl-CoA + L-carnitine <=> (4Z,7Z,10Z,13Z,16Z)-docosapentaenoylcarnitine + CoA  (mitochondria)
   Genes: CRAT or CPT2

102. solute carrier (eicosadienoylcarnitine)
   eicosadienoylcarnitine [mitochondria] + L-carnitine [cytosol] <=> eicosadienoylcarnitine [cytosol] + L-carnitine [mitochondria]
   Genes: SLC22A1 or SLC25A20 or SLC22A4

103. carnitine O-acetyltransferase ((11Z,14Z)-eicosadienoyl-CoA), EC 2.3.1.7
   (11Z,14Z)-eicosadienoyl-CoA + L-carnitine <=> CoA + eicosadienoylcarnitine  (mitochondria)
   Genes: CRAT or CPT2

104. solute carrier ((13Z,16Z)-docosadienoylcarnitine)
   (13Z,16Z)-docosadienoylcarnitine [cytosol] + L-carnitine [mitochondria] <=> (13Z,16Z)-docosadienoylcarnitine [mitochondria] + L-carnitine [cytosol]
   Genes: SLC22A9 or SLC22A1 or SLC25A20 or SLC22A4

105. carnitine O-acetyltransferase ((13Z,16Z)-docosadienoyl-CoA), EC 2.3.1.7
   (13Z,16Z)-docosadienoyl-CoA + L-carnitine <=> (13Z,16Z)-docosadienoylcarnitine + CoA + H+  (mitochondria)
   Genes: CRAT or CPT2

106. solute carrier (10,13,16-docosatrienoylcarnitine)
   10,13,16-docosatrienoylcarnitine [cytosol] + L-carnitine [mitochondria] <=> 10,13,16-docosatrienoylcarnitine [mitochondria] + L-carnitine [cytosol]
   Genes: SLC22A9 or SLC22A1 or SLC25A20 or SLC22A4

107. carnitine O-acetyltransferase (10,13,16-docosatrienoyl-CoA), EC 2.3.1.7
   10,13,16-docosatrienoyl-CoA + L-carnitine <=> 10,13,16-docosatrienoylcarnitine + CoA  (mitochondria)
   Genes: CRAT or CPT2

108. 4,8-dimethylnonanoylcarnitine to 4,8-dimethylnonanoylcarnitine conversion
   4,8-dimethylnonanoylcarnitine [cytosol] + L-carnitine [mitochondria] <=> 4,8-dimethylnonanoylcarnitine [mitochondria] + L-carnitine [cytosol]

109. 4(R),8-dimethyl-nonanoyl-CoA to 4,8-dimethylnonanoylcarnitine conversion
   4(R),8-dimethyl-nonanoyl-CoA + L-carnitine <=> 4,8-dimethylnonanoylcarnitine + CoA  (mitochondria)

110. 2,6-dimethylheptanoyl-carnitine to 2,6-dimethylheptanoyl-carnitine conversion
   2,6-dimethylheptanoyl-carnitine [cytosol] + L-carnitine [mitochondria] <=> 2,6-dimethylheptanoyl-carnitine [mitochondria] + L-carnitine [cytosol]

111. 2(S),6-dimethyl-heptanoyl-CoA to 2,6-dimethylheptanoyl-carnitine conversion
   2(S),6-dimethyl-heptanoyl-CoA + L-carnitine <=> 2,6-dimethylheptanoyl-carnitine + CoA  (mitochondria)

112. carnitine O-acetyltransferase (linoleic-carnitine), EC 2.3.1.7
   CoA + linoleic-carnitine => L-carnitine + linoleoyl-CoA  (mitochondria)
   Genes: CRAT or CPT2